S-adenosyl-L-methionine cycle II in Enterococcus faecalis
Subsystem of KB1 (AGStecher/OMM12-Resource), a genome-scale metabolic model of Enterococcus faecalis. It holds 4 reactions and 1 gene.

- Homocysteine + 5-Methyltetrahydropteroyltri-L-glutamate → L-Methionine + Tetrahydropteroyltri-L-glutamate in the cytosol. 5-Methyltetrahydropteroyltri-L-glutamate:L-homocysteine S-methyltransferase (EC 2.1.1.14), no gene assigned. KEGG R04405; MetaNetX MNXR101555.
- H2O + ATP + L-Methionine → PPi + Phosphate + H+ + S-Adenosyl-L-methionine in the cytosol. ATP:L-methionine S-adenosyltransferase (EC 2.5.1.6, 2.4.2.13), encoded by QQR11525_1. KEGG R00177; MetaNetX MNXR101407.
- 5-Methyltetrahydropteroyltri-L-glutamate + Selenohomocysteine ⇌ Tetrahydropteroyltri-L-glutamate + Selenomethionine in the cytosol. 5-methyltetrahydropteroyltri-L-glutamate:L-selenohomocysteine Se-methyltransferase (EC 2.1.1.14), no gene assigned.
- H2O + ATP + Selenomethionine → PPi + Phosphate + H+ + Se-Adenosylselenomethionine in the cytosol. ATP:L-selenomethione S-adenosyltransferase (EC 2.5.1.6, 2.4.2.13), encoded by QQR11525_1. KEGG R04771; MetaNetX MNXR104321.